Path2Models BMID000000141674: Cyanoamino acid metabolism
Organism: Methanocella conradii (strain DSM 24694 / JCM 17849 / CGMCC 1.5162 / HZ254)
3 reactions and 3 genes.
The model assigns no subsystems; reactions are grouped by the KEGG pathway of their KEGG reaction, so a group may be only a fragment of its pathway. Arrows are two-way because the pipeline did not curate directions.

1. 5,10-Methylenetetrahydrofolate:glycine hydroxymethyltransferase, EC 2.1.2.1
   (6R)-5,10-methylenetetrahydrofolate + H2O + glycine <=> L-serine + (6S)-5,6,7,8-tetrahydrofolate  (intracellular)
   Genes: glyA [Mtc_0679]

2. L-aspartate:ammonia ligase (AMP-forming), EC 6.3.1.1, 6.3.5.4
   H(+) + diphosphate(3-) + AMP + L-asparagine zwitterion <=> NH4(+) + ATP + L-aspartate(1-)  (intracellular)
   Genes: asnB [Mtc_0200] or MTC_RS11000 [Mtc_2205]

3. L-Asparagine amidohydrolase, EC 3.5.1.1, 3.5.1.38, 3.5.5.4
   NH4(+) + L-aspartate(1-) <=> L-asparagine zwitterion + H2O  (intracellular)
   Genes: asnB [Mtc_0200] or MTC_RS11000 [Mtc_2205]